One subsystem of output (mishakula-group/BioEMMA_article), a genome-scale metabolic model of an organism or community that the file does not name: 14 reactions and 13 genes.

- L-Glutamate <=> D-Glutamate in the cytosol. glutamate racemase (EC 5.1.1.3), encoded by BJKHBEAE_00891 or BJKHBEAE_03262 or BJKHBEAE_03502. KEGG R00260; MetaNetX MNXR100288.
- ATP + D-Glutamate + UDP-N-acetylmuramoyl-L-alanine => Phosphate + H+ + ADP + UDP-N-acetylmuramoyl-L-alanyl-D-glutamate in the cytosol. UDP-N-acetylmuramoyl-L-alanine:D-glutamate ligase(ADP-forming) (EC 6.3.2.9), encoded by BJKHBEAE_01581. KEGG R02783; MetaNetX MNXR105038.
- ATP + meso-2,6-Diaminopimelate + UDP-N-acetylmuramoyl-L-alanyl-D-glutamate => Phosphate + H+ + ADP + UDP-N-acetylmuramoyl-L-alanyl-D-gamma-glutamyl-meso-2-6-diaminopimelate in the cytosol. UDP-N-acetylmuramoyl-L-alanyl-D-glutamate:(L)-meso-2,6-diaminoheptanedioate gamma-ligase (ADP-forming) (EC 6.3.2.13), encoded by BJKHBEAE_01578. KEGG R02788; MetaNetX MNXR107722.
- ATP + Ala-Ala + UDP-N-acetylmuramoyl-L-alanyl-D-gamma-glutamyl-meso-2-6-diaminopimelate => Phosphate + H+ + ADP + UDP-N-acetylmuramoyl-L-alanyl-D-glutamyl-6-carboxy-L-lysyl-D-alanyl- D-alanine in the cytosol. UDP-N-acetylmuramoyl-L-alanyl-D-glutamyl-meso-2,6-diaminoheptanedioate:D-alanyl-D-alanine ligase(ADP-forming) (EC 6.3.2.10), encoded by BJKHBEAE_01579. KEGG R04617; MetaNetX MNXR109004.
- Undecaprenylphosphate + UDP-N-acetylmuramoyl-L-alanyl-D-glutamyl-6-carboxy-L-lysyl-D-alanyl- D-alanine <=> UMP + Undecaprenyl-diphospho-N-acetylmuramoyl-L-alanyl-D-glutamyl-meso-2-6-diaminopimeloyl-D-alanyl-D-alanine in the cytosol. UDP-N-acetylmuramoyl-L-alanyl-gamma-D-glutamyl-meso-2,6-diaminopimeloyl-D-alanyl-D-alanine:undecaprenyl-phosphate phospho-N-acetylmuramoyl-pentapeptide-transferase (EC 2.7.8.13), encoded by BJKHBEAE_01580.
- Undecaprenylphosphate + UDPMurAc(oyl-L-Ala-D-gamma-Glu-L-Lys-D-Ala-D-Ala) <=> UMP + MurAc(oyl-L-Ala-D-gamma-Glu-L-Lys-D-Ala-D-Ala)-diphospho- undecaprenol in the cytosol. UDPMurAc(oyl-L-Ala-D-gamma-Glu-L-Lys-D-Ala-D-Ala):undecaprenyl-phosphate phospho-N-acetylmuramoyl-pentapeptide-transferase (EC 2.7.8.13), encoded by BJKHBEAE_01580.
- UDP-N-acetylglucosamine + MurAc(oyl-L-Ala-D-gamma-Glu-L-Lys-D-Ala-D-Ala)-diphospho- undecaprenol <=> UDP + Undecaprenyl-diphospho-N-acetylmuramoyl-(N-acetylglucosamine)-L-alanyl-gamma-D-glutamyl-L-lysyl-D-alanyl-D-alanine in the cytosol. UDP-N-acetyl-D-glucosamine:N-acetyl-alpha-D-muramyl(oyl-L-Ala-gamma-D-Glu-L-Lys-D-Ala-D-Ala)-diphosphoundecaprenol 4-beta-N-acetylglucosaminlytransferase (EC 2.4.1.227), encoded by BJKHBEAE_01583. KEGG R05662, R06173; MetaNetX MNXR105036.
- UDP-N-acetylglucosamine + Undecaprenyl-diphospho-N-acetylmuramoyl-L-alanyl-D-glutamyl-meso-2-6-diaminopimeloyl-D-alanyl-D-alanine <=> UDP + Undecaprenyl-diphospho-N-acetylmuramoyl--N-acetylglucosamine-L-ala-D-glu-meso-2-6-diaminopimeloyl-D-ala-D-ala in the cytosol. UDP-N-acetyl-D-glucosamine:undecaprenyl-diphospho-N-acetylmuramoyl-L-alanyl-gamma-D-glutamyl-meso-2,6-diaminopimeloyl-D-alanyl-D-alanine 4-beta-N-acetylglucosaminlytransferase (EC 2.4.1.227), encoded by BJKHBEAE_01583.
- Phosphoenolpyruvate + UDP-N-acetylglucosamine => Phosphate + UDP-N-acetylglucosamine enolpyruvate in the cytosol. Phosphoenolpyruvate:UDP-N-acetyl-D-glucosamine 1-carboxyvinyl-transferase (EC 2.5.1.7), encoded by BJKHBEAE_01992. KEGG R00660; MetaNetX MNXR105032.
- H+ + NADH + UDP-N-acetylglucosamine enolpyruvate => NAD + UDP-MurNAc in the cytosol. UDP-N-acetylmuramate:NADP+ oxidoreductase (EC 1.3.1.98), encoded by BJKHBEAE_04333. MetaNetX MNXR108012.
- ATP + L-Alanine + UDP-MurNAc => Phosphate + H+ + ADP + UDP-N-acetylmuramoyl-L-alanine in the cytosol. UDP-N-acetylmuramate:L-alanine ligase (ADP-forming) (EC 6.3.2.8), encoded by BJKHBEAE_01584. MetaNetX MNXR105039.
- H+ + NADPH + UDP-N-acetylglucosamine enolpyruvate => NADP + UDP-MurNAc in the cytosol. UDP-N-acetylmuramate:NADP+ oxidoreductase (EC 1.3.1.98), encoded by BJKHBEAE_04333. MetaNetX MNXR105041.
- ATP + 2 D-Alanine => Phosphate + H+ + ADP + Ala-Ala in the cytosol. D-AlanineD-Alanine ligase (ADP-forming) (EC 6.3.2.4), encoded by BJKHBEAE_01585 or BJKHBEAE_02448. KEGG R01150; MetaNetX MNXR95678.
- ATP + Ala-Ala + UDP-N-acetylmuramoyl-L-alanyl-D-glutamyl-L-lysine => Phosphate + H+ + ADP + UDP-N-acetylmuramoyl-L-alanyl-D-glutamyl-L-lysyl-D-alanyl-D-alanine in the cytosol. UDP-N-acetylmuramoyl-L-alanyl-D-glutamyl-L-lysine:alanyl-D-alanine ligase (ADP-forming) (EC 6.3.2.10), encoded by BJKHBEAE_01579.

Genes: BJKHBEAE_00891, BJKHBEAE_03262, BJKHBEAE_03502, BJKHBEAE_01992, BJKHBEAE_01585, BJKHBEAE_02448, BJKHBEAE_01581, BJKHBEAE_01578, BJKHBEAE_04333, BJKHBEAE_01584, BJKHBEAE_01579, BJKHBEAE_01583, BJKHBEAE_01580

Subsystem: PEPTIDOGLYCANSYN-PWY2